One subsystem of BPE_RA8 (Devlin-Moyer/macaw), a genome-scale metabolic model of an organism or community that the file does not name: 3 reactions and 4 genes.

1. alpha-phosphoglucomutase, EC 5.4.2.2
   alpha-D-glucopyranose 1-phosphate ⇌ D-glucose-6-phosphate  (system)
   Genes: BP1970 or BP3141

2. phosphoglucose isomerase;glucose-6-phosphate isomerase;Glucose-6-phosphate isomerase;glucose 6-phosphate isomerase;phosphohexose isomerase, EC 5.3.1.9
   D-glucose-6-phosphate ⇌ beta-D-fructofuranose 6-phosphate  (system)
   Genes: BP3142

3. UDP-glucose pyrophosphorylase;UTP-glucose-1-phosphate uridylyltransferase;UTP:glucose-1-phosphate uridylyltransferase;UDP-galactose/glucose pyrophosphorylase;UDP-D-glucose pyrophosphorylase;UTP--glucose-1-phosphate uridylyltransferase;UTPmdashglucose-1-phosphate uridylyltransferase, EC 2.7.7.64, 2.7.7.9
   alpha-D-glucopyranose 1-phosphate + H+ + UTP ⇌ UDP-alpha-D-glucose + diphosphate  (system)
   Genes: BP3403
   Evidence: PMID 16829585

Genes: BP1970, BP3141, BP3142, BP3403

Subsystem: sucrose biosynthesis II